Transport, Golgi in Chlamydomonas reinhardtii
Subsystem of Chang2011_MetabolicNetworkReconstruction_ChlamydomonasReinhardtii (WiFuchs/cvmax), a genome-scale metabolic model of Chlamydomonas reinhardtii. It holds 7 reactions and 1 gene.

1. protein-linked hydroxyproline transport (Golgi) (4HPROtg)
   trans-4-Hydroxy-L-proline (protein-linked) [cytosol] <=> trans-4-Hydroxy-L-proline (protein-linked) [Golgi Apparatus]

2. S-Adenosylhomocysteine transport, Golgi (AHCYStg)
   S-Adenosyl-L-homocysteine [cytosol] <=> S-Adenosyl-L-homocysteine [Golgi Apparatus]

3. S-Adenosyl-L-methionine transport (Golgi) (AMETtg)
   S-Adenosyl-L-methionine [cytosol] <=> S-Adenosyl-L-methionine [Golgi Apparatus]

4. proton transport, Golgi (Htg)
   H+ [Golgi Apparatus] <=> H+ [cytosol]

5. UDP-arabinose transport (Golgi) (UDPARAtg)
   UDP-L-arabinose [cytosol] <=> UDP-L-arabinose [Golgi Apparatus]

6. UDP-galactose transporter, Golgi (UDPGALtg)
   UDP-galactose [cytosol] <=> UDP-galactose [Golgi Apparatus]
   Genes: CRv4_Au5.s46.g11918.t1

7. udp intracellular transport, golgi (UDPtg)
   H+ [cytosol] + UDP [cytosol] <=> UDP [Golgi Apparatus]